A KEGG organism pathway
Organism: Eubacterium callanderi (Prokaryotes > Bacteria > Clostridia > Eubacterium)
Derived from the reference map by orthology, which does not show that the pathway is active here.

## Reactions
- Hydrogen sulfide => L-Cysteine. O-Acetyl-L-serine + Hydrogen sulfide <=> L-Cysteine + Acetate (R00897, EC 2.5.1.47). Catalysed by cysteine synthase: ELI_0125, ELI_3635.

The pathway described above: Sulfur cycle - Eubacterium callanderi
KEGG pathway elm01320
Class: Pathway map

## Modules complete in this genome
- Cysteine biosynthesis, serine => cysteine (M00021)
